Xenobiotics metabolism in Salmonella enterica subsp enterica serovar Agona str 13 E 05
Subsystem of AGORA2 Salmonella enterica subsp enterica serovar Agona str 13 E 05, a genome-scale metabolic model of Salmonella enterica subsp enterica serovar Agona str 13 E 05, version 2.01. It holds 45 reactions and 41 genes.

1. alcophosphamide:NAD+ oxidoreductase
   Aldophosphamide + proton + Nicotinamide adenine dinucleotide - reduced <=> Alcophosphamide + Nicotinamide adenine dinucleotide  (cytosol)
   Genes: WP_000864936.1 or WP_000152567.1 or SA13_RS21080 or SA13_RS18660 or SA13_RS20165

2. 2-carboxybenzaldehyde dehydrogenase
   Water + Nicotinamide adenine dinucleotide + o-Formylbenzoic acid <=> 2 proton + Nicotinamide adenine dinucleotide - reduced + Phthalate  (cytosol)
   Genes: WP_001289141.1 or WP_000799940.1 or SA13_RS14750

3. 2-Hydroxy-6-oxo-6-(2-carboxyphenyl)-hexa-2,4-dienoate hydrolase
   2-Hydroxy-6-oxo-6-(2-carboxyphenyl)-hexa-2,4-dienoate + Water <=> proton + 2-Oxopent-4-enoate + Phthalate  (cytosol)
   Genes: WP_001098923.1 or SA13_RS24425

4. 2-Hydroxy-6-oxo-(2-aminophenyl)-hexa-2,4-dienoate benzoylhydrolase
   2-Hydroxy-6-oxo-(2-aminophenyl)-hexa-2,4-dienoate + Water <=> anthranilate + proton + 2-Oxopent-4-enoate  (cytosol)
   Genes: SA13_RS24425 or WP_001098923.1

5. 2-Hydroxy-6-oxo-octa-2,4-dienoate acylhydrolase
   2-Hydroxy-6-oxo-octa-2,4-dienoate + Water <=> proton + 2-Oxopent-4-enoate + Propionate  (cytosol)
   Genes: SA13_RS24425 or WP_001098923.1

6. Cyclohexylamine:oxygen oxidoreductase (deaminating)
   Cyclohexylamine + Water + O2 => Cyclohexanone + Hydrogen peroxide + Ammonium  (cytosol)
   Genes: SA13_RS16510 or WP_000989185.1

7. cyclohexane-1,2-dione acylhydrolase (decyclizing)
   6-Oxohexanoate + proton <=> Cyclohexan-1,2-dione + Water  (cytosol)
   Genes: SA13_RS23650

8. Cyanohydrin benzaldehyde-lyase
   Cyanohydrin <=> hydrogen cyanide + Ketone  (cytosol)
   Genes: WP_001186148.1

9. cis-2-Chloro-4-carboxymethylenebut-2-en-1,4-olide cis-trans-isomerase
   cis-2-Chlorodienelactone <=> trans-2-Chlorodienelactone  (cytosol)
   Genes: SA13_RS23655

10. cis-3-Chloro-2-propene-1-ol:NAD+ oxidoreductase
   cis-3-Chloro-2-propene-1-ol + Nicotinamide adenine dinucleotide <=> cis-3-Chloroallyl aldehyde + proton + Nicotinamide adenine dinucleotide - reduced  (cytosol)
   Genes: SA13_RS20165 or SA13_RS21080 or SA13_RS18660 or WP_000864936.1 or WP_000152567.1

11. Cephalosporin-C acetylhdrolase
   Cephalosporin C + Water <=> Acetate + Deacetylcephalosporin C + proton  (cytosol)
   Genes: WP_000213959.1

12. 2,2-Dialkylglycine carboxylyase(amino-transferring)
   2,2-Dialkylglycine + 2 proton + Pyruvate <=> L-alanine + Carbon dioxide + Dialkyl ketone  (cytosol)
   Genes: WP_000780210.1

13. Malonyl-CoA:3,4-dichloroaniline N-malonyltransferase
   3,4-Dichloroaniline + Malonyl-CoA <=> N-(3,4-Dichlorophenyl)-malonamate + Coenzyme A  (cytosol)
   Genes: WP_000200329.1 or SA13_RS21000

14. Dichloromethane chloride-lyase (chloride-hydrolysing)
   Dichloromethane + Water <=> 2 Hydrochloric Acid + formaldehyde  (cytosol)
   Genes: WP_000281716.1 or SA13_RS26245 or SA13_RS15630

15. formaldehyde:NAD+ oxidoreductase (mycothiol-formylating)
   formaldehyde + Mycothiol + Nicotinamide adenine dinucleotide <=> proton + Nicotinamide adenine dinucleotide - reduced + S-Formylmycothiol  (cytosol)
   Genes: WP_000799940.1 or SA13_RS14750 or WP_001289141.1

16. 5,6-dihydro-5-fluorouracil amidohydrolase
   5,6-Dihydro-5-fluorouracil + Water <=> alpha-Fluoro-beta-ureidopropionic acid + proton  (cytosol)
   Genes: SA13_RS15965

17. 5-deoxy-5-fluorocytidine aminohydrolase
   5-Deoxy-5-fluorocytidine + Water + proton <=> 5-Deoxy-5-fluorouridine + Ammonium  (cytosol)
   Genes: SA13_RS09695

18. N-Formimino-L-aspartate iminohydrolase
   Water + N-Formimino-L-aspartate <=> N-Formyl-L-aspartate + Ammonium  (cytosol)
   Genes: SA13_RS09620

19. ATP:5-fluorodeoxyuridine 5-phosphotransferase
   5-Fluorodeoxyuridine + ATP <=> 5-Fluorodeoxyuridine monophosphate + ADP  (cytosol)
   Genes: WP_001173663.1

20. fluoroacetaldehyde:L-threonine aldehydetransferase
   Fluoroacetaldehyde + L-threonine <=> 4-Fluoro-L-threonine + Acetaldehyde  (cytosol)
   Genes: WP_000588965.1

21. ATP:5-fluorouridine 5-phosphotransferase
   5-Fluorouridine + ATP <=> 5-Fluorouridine monophosphate + ADP  (cytosol)
   Genes: WP_000806795.1 or SA13_RS11055

22. 5-fluorouridine monophosphate:diphosphate phospho-alpha-D-ribosyl-transferase
   5-Fluorouracil + proton + 5-Phospho-alpha-D-ribose 1-diphosphate <=> 5-Fluorouridine monophosphate + Diphosphate  (cytosol)
   Genes: WP_000334205.1 or SA13_RS07585

23. ATP:guanidinoethyyl-methyl-phosphate phosphotransferase
   ATP + Guanidinoethyl methyl phosphate <=> ADP + proton + N-Phosphoguanidinoethyl methyl phosphate  (cytosol)
   Genes: SA13_RS16090 or WP_000529555.1

24. Trichloroethanol:NAD+ Oxidoreductase, EC 1.1.1.1
   Chloral Hydrate + proton + Nicotinamide adenine dinucleotide - reduced => Trichloroethanol + Water + Nicotinamide adenine dinucleotide  (cytosol)
   Genes: WP_000152567.1 or WP_000864936.1 or SA13_RS18660 or SA13_RS21080 or SA13_RS20165

25. 4-Hydroxymethylsalicylaldehyde: NAD+ Oxidoreductase
   2-Hydroxy-4-hydroxymethyl-benzaldehyde + Water + Nicotinamide adenine dinucleotide <=> 4-Hydroxymethylsalicylate + 2 proton + Nicotinamide adenine dinucleotide - reduced  (cytosol)
   Genes: WP_001289141.1 or WP_000799940.1 or SA13_RS14750

26. 1-Hydroxy-2-naphthaldehyde: NAD+ Oxidoreductase
   1-Hydroxy-2-naphthaldehyde + Water + Nicotinamide adenine dinucleotide <=> 1-Hydroxy-2-naphthoate + 2 proton + Nicotinamide adenine dinucleotide - reduced  (cytosol)
   Genes: WP_001289141.1 or WP_000799940.1 or SA13_RS14750

27. 2-hydroxy-6-oxocyclohexane-1-carbonyl-CoA hydrolase (decyclizing)
   6-Oxo-2-hydroxycyclohexane-1-carboxyl-CoA + Water <=> 3-Hydroxypimelyl-CoA + proton  (cytosol)
   Genes: SA13_RS23565 or WP_000425488.1

28. 6-oxocyclohex-1-ene-1-carbonyl-CoA hydrolase (decyclizing)
   6-Ketoxycyclohex-1-ene-1-carboxyl-CoA + 2 Water <=> 3-Hydroxypimelyl-CoA + proton  (cytosol)
   Genes: WP_001098923.1 or SA13_RS24425

29. 4-hydroxy-5-phenyltetrahydro-1,3-oxazin-2-one:NAD+ oxidoreductase
   4-Hydroxy-5-phenyltetrahydro-1,3-oxazin-2-one + Nicotinamide adenine dinucleotide <=> 5-Phenyl-1,3-oxazinane-2,4-dione + proton + Nicotinamide adenine dinucleotide - reduced  (cytosol)
   Genes: WP_000152567.1 or WP_000864936.1 or SA13_RS20165 or SA13_RS21080 or SA13_RS18660

30. 3-Isopropylbut-3-enoyl-CoA thioesterase
   3-Isopropylbut-3-enoyl-CoA + Water <=> 3-Isopropylbut-3-enoic acid + Coenzyme A + 2 proton  (cytosol)
   Genes: SA13_RS23565 or WP_000425488.1

31. 4-Isopropenyl-2-oxy-cyclohexanecarboxyl-CoA Hydrolase
   4-Isopropenyl-2-ketocyclohexane-1-carboxyl-CoA + Water <=> 3-Isopropenylpimelyl-CoA + proton  (cytosol)
   Genes: SA13_RS24425 or WP_001098923.1

32. 2-Ketocyclohexane-1-carboxyl-CoA Hydrolase
   2-Oxocyclohexane-1-carbonyl-CoA + Water <=> 2 proton + Pimeloyl-CoA  (cytosol)
   Genes: SA13_RS23565 or WP_000425488.1

33. ATP:5-methyldeoxycytidine-5-phosphate phosphotransferase
   ATP + Deoxy-5-methylcytidylate <=> 5-Methyldeoxycytidine diphosphate + ADP  (cytosol)
   Genes: WP_000224567.1

34. 3-Methylsalicylaldehyde: NAD+ Oxidoreductase
   Water + 2-Hydroxy-3-methylbenzaldehyde + Nicotinamide adenine dinucleotide <=> 3-Methylsalicylate + 2 proton + Nicotinamide adenine dinucleotide - reduced  (cytosol)
   Genes: SA13_RS14750 or WP_000799940.1 or WP_001289141.1

35. 1-Naphthaldehyde: NAD+ Oxidoreductase
   1-Naphthaldehyde + Water + Nicotinamide adenine dinucleotide <=> alpha-Naphthoic acid + 2 proton + Nicotinamide adenine dinucleotide - reduced  (cytosol)
   Genes: WP_000799940.1 or SA13_RS14750 or WP_001289141.1

36. 2-Naphthaldehyde: NAD+ Oxidoreductase
   2-Naphthaldehyde + Water + Nicotinamide adenine dinucleotide <=> beta-Naphthoic acid + 2 proton + Nicotinamide adenine dinucleotide - reduced  (cytosol)
   Genes: WP_000799940.1 or SA13_RS14750 or WP_001289141.1

37. 6-Oxo-2-hydroxy-7-(4-chlorophenyl)-3,8,8-trichloroocta-2E,4E,7E-trienoate hydrolase
   6-Oxo-2-hydroxy-7-(4-chlorophenyl)-3,8,8-trichloroocta-2E,4E,7E- trienoate + Water <=> 2-(4-Chlorophenyl)-3,3-dichloropropenoate + proton + 2-Hydroxy-3-chloropenta-2,4-dienoate  (cytosol)
   Genes: SA13_RS24425 or WP_001098923.1

38. Penicillin hydrolase
   Water + Penicillin <=> proton + Penicilloic acid  (cytosol)
   Genes: SA13_RS15965

39. Penicillin G Hydrolase
   Water + Penicillin G => Benzylpenicilloic acid + proton  (cytosol)
   Genes: SA13_RS15965

40. Paraoxon Hydrolase
   Water + Paraoxon <=> 4-nitrophenolate + Diethylphosphoric acid + proton  (cytosol)
   Genes: SA13_RS09160 or WP_001079739.1

41. Parathion Hydrolase
   Water + Parathion <=> 4-nitrophenolate + Diethylthiophosphoric acid + proton  (cytosol)
   Genes: SA13_RS09160 or WP_001079739.1

42. 2-phenyl-1,3-propanediol monocarbamate:NAD+ oxidoreductase
   2-Phenyl-1,3-propanediol monocarbamate + Nicotinamide adenine dinucleotide <=> 3-Carbamoyl-2-phenylpropionaldehyde + proton + Nicotinamide adenine dinucleotide - reduced  (cytosol)
   Genes: SA13_RS18660 or SA13_RS21080 or SA13_RS20165 or WP_000864936.1 or WP_000152567.1

43. trans-3-Chloro-2-propene-1-ol:NAD+ oxidoreductase
   Nicotinamide adenine dinucleotide + trans-3-Chloro-2-propene-1-ol <=> proton + Nicotinamide adenine dinucleotide - reduced + trans-3-Chloroallyl aldehyde  (cytosol)
   Genes: SA13_RS21080 or SA13_RS18660 or SA13_RS20165 or WP_000152567.1 or WP_000864936.1

44. 6-thioinosine 5-monophosphate:NAD+ oxidoreductase
   6-Thioinosine 5-monophosphate + Water + Nicotinamide adenine dinucleotide <=> 6-Thioxanthine 5-monophosphate + proton + Nicotinamide adenine dinucleotide - reduced  (cytosol)
   Genes: WP_000944174.1

45. ATP:viomycin O-phosphotransferase
   ATP + Viomycin <=> ADP + proton + O-Phosphoviomycin  (cytosol)
   Genes: SA13_RS25390 or WP_000002900.1

Genes: WP_000864936.1, WP_000152567.1, SA13_RS21080, SA13_RS18660, SA13_RS20165, WP_001289141.1, WP_000799940.1, SA13_RS14750, SA13_RS16510, WP_000989185.1, SA13_RS23650, WP_001186148.1, SA13_RS23655, WP_000213959.1, WP_000780210.1, WP_000200329.1, SA13_RS21000, WP_000281716.1, SA13_RS26245, SA13_RS15630, SA13_RS15965, SA13_RS09695, SA13_RS09620, WP_001173663.1, WP_000588965.1, WP_000806795.1, SA13_RS11055, WP_000334205.1, SA13_RS07585, SA13_RS16090, WP_000529555.1, SA13_RS24425, WP_001098923.1, SA13_RS23565, WP_000425488.1, WP_000224567.1, SA13_RS09160, WP_001079739.1, WP_000944174.1, SA13_RS25390, WP_000002900.1